AGORA2 Morganella morganii SC01: Nucleotide sugar metabolism
Organism: Morganella morganii SC01
5 reactions and 12 genes.
Reactions are grouped by the subsystem they have in other AGORA2 strains.

1. GTP:alpha-D-glucose-1-phosphate guanylyltransferase (AGPGT)
   D-Glucose 1-phosphate + GTP + H+ => GDP-glucose + Diphosphate  (cytoplasm)
   Genes: C790_RS16165 or WP_004241773.1

2. CDP-3,6-dideoxy-D-glucose 2-epimerase (DDOGE)
   CDP-3,6-dideoxy-D-glucose <=> CDP-3,6-dideoxy-D-mannose  (cytoplasm)
   Genes: WP_024474220.1 or C790_RS13880

3. Glucose-1-Phosphate Thymidylyltransferase (G1PTT), EC 2.7.7.24
   dTTP + D-Glucose 1-phosphate + H+ => dTDP-glucose(2-) + Diphosphate  (cytoplasm)
   Genes: C790_RS13895 or WP_036421238.1 or C790_RS10675 or WP_004234406.1
   MetaNetX MNXR69063

4. DTDPglucose 4, 6-Dehydratase (TDPGDH), EC 4.2.1.46
   dTDP-glucose(2-) => dTDP-4-dehydro-6-deoxy-alpha-D-glucose(2-) + H2O  (cytoplasm)
   Genes: WP_004241318.1 or C790_RS13890
   MetaNetX MNXR5009

5. ATP:D-ribose-5-phosphate 1-phosphotransferase (R5PPT)
   ATP + alpha-D-Ribose 5-phosphate <=> ADP + H+ + D-Ribose 1,5-bisphosphate  (cytoplasm)
   Genes: WP_004239170.1 or C790_RS02330